AGORA 1.03 Sphingomonas paucimobilis HER1398: Pyrimidine catabolism
Organism: Sphingomonas paucimobilis HER1398
14 reactions and 13 genes.

1. Cytosine Deaminase, EC 3.5.4.1
   cytosine + Water + proton => Ammonium + uracil  (cytosol)
   Genes: g.210585.CDS.4020

2. dCTP aminohydrolase (dUMP-forming)
   dCTP + 2 Water => dUMP + Ammonium + Diphosphate  (cytosol)
   Genes: g.210585.CDS.2018

3. 5-Nucleotidase (dUMP), EC 3.1.3.5, 3.1.3.89
   dUMP + Water => Deoxyuridine + hydrogenphosphate  (cytosol)
   Genes: (g.210585.CDS.4008 or g.210585.CDS.4358) or g.210585.CDS.1839

4. Dihydropyrimidinase (5, 6-Dihydrouracil), EC 3.5.2.2
   5,6-dihydrouracil + Water => N-carbamoyl-beta-alaninate + proton  (cytosol)
   Genes: g.210585.CDS.2014 or g.210585.CDS.4158 or g.210585.CDS.2997 or g.210585.CDS.1583 or g.210585.CDS.312

5. Dihydropyrimidinase (Dihydrothymine), EC 3.5.2.2
   5,6-dihydrothymine + Water => 3-Ureidoisobutyrate + proton  (cytosol)
   Genes: g.210585.CDS.4158 or g.210585.CDS.2997 or g.210585.CDS.1583 or g.210585.CDS.312 or g.210585.CDS.2014

6. DUTP Diphosphatase, EC 3.6.1.-, 3.6.1.23, 3.6.1.9
   dUTP + Water => dUMP + proton + Diphosphate  (cytosol)
   Genes: g.210585.CDS.2771

7. 5-Methylcytosine aminohydrolase
   5-Methylcytosine + Water + proton => Ammonium + Thymine  (cytosol)
   Genes: g.210585.CDS.4020

8. 5-Nucleotidase (dCMP), EC 3.1.3.5, 3.1.3.89
   dCMP + Water => Deoxycytidine + hydrogenphosphate  (cytosol)
   Genes: g.210585.CDS.4008 or g.210585.CDS.4358

9. Deoxycytidine Deaminase, EC 3.5.4.5
   Deoxycytidine + Water + proton => Deoxyuridine + Ammonium  (cytosol)
   Genes: g.210585.CDS.2018 or g.210585.CDS.4209

10. 5-Nucleotidase (CMP), EC 3.1.3.5, 3.1.3.91
   CMP + Water => Cytidine + hydrogenphosphate  (cytosol)
   Genes: g.210585.CDS.4358 or g.210585.CDS.4008

11. Cytidine Deaminase, EC 3.5.4.5
   Cytidine + Water + proton => Ammonium + Uridine  (cytosol)
   Genes: g.210585.CDS.2018 or g.210585.CDS.4209

12. 5-Nucleotidase (dTMP), EC 3.1.3.35, 3.1.3.5, 3.1.3.89
   dTMP + Water => hydrogenphosphate + Thymidine  (cytosol)
   Genes: g.210585.CDS.4008 or g.210585.CDS.4358

13. P1,P4-Bis(5-nucleosyl)-tetraphosphate nucleotidohydrolase
   Water + P1,P4-Bis(5-uridyl) tetraphosphate; UppppU <=> 2 proton + UMP + UTP  (cytosol)
   Genes: g.210585.CDS.2324

14. 5-Nucleotidase (UMP), EC 3.1.3.5
   Water + UMP => hydrogenphosphate + Uridine  (cytosol)
   Genes: g.210585.CDS.4358 or g.210585.CDS.4008